Cardiolipin Biosynthesis CL(18:2(9Z,12Z)/18:1(9Z)/22:5(7Z,10Z,13Z,16Z,19Z)/14:0) (PW300957)

Organism: Mus musculus
Category: Metabolic
Propagated by homology from PW219239

Summary
Cardiolipin (CL) is an important component of the inner mitochondrial membrane where it constitutes about 20% of the total lipid composition. It is essential for the optimal function of numerous enzymes that are involved in mitochondrial energy metabolism (Wikipedia). Cardiolipin biosynthesis occurs mainly in the mitochondria, but there also exists an alternative synthesis route for CDP-diacylglycerol that takes place in the endoplasmic reticulum. This second route may supplement this pathway. All membrane-localized enzymes are coloured dark green in the image. First, dihydroxyacetone phosphate (or glycerone phosphate) from glycolysis is used by the cytosolic enzyme glycerol-3-phosphate dehydrogenase [NAD(+)] to synthesize sn-glycerol 3-phosphate. Second, the mitochondrial outer membrane enzyme glycerol-3-phosphate acyltransferase esterifies an acyl-group to the sn-1 position of sn-glycerol 3-phosphate to form 1-acyl-sn-glycerol 3-phosphate (lysophosphatidic acid or LPA). Third, the enzyme 1-acyl-sn-glycerol-3-phosphate acyltransferase converts LPA into phosphatidic acid (PA or 1,2-diacyl-sn-glycerol 3-phosphate) by esterifying an acyl-group to the sn-2 position of the glycerol backbone. PA is then transferred to the inner mitochondrial membrane to continue cardiolipin synthesis. Fourth, magnesium-dependent phosphatidate cytidylyltransferase catalyzes the conversion of PA into CDP-diacylglycerol. Fifth, CDP-diacylglycerol--glycerol-3-phosphate 3-phosphatidyltransferase synthesizes phosphatidylglycerophosphate (PGP). Sixth, phosphatidylglycerophosphatase and protein-tyrosine phosphatase dephosphorylates PGP to form phosphatidylglycerol (PG). Last, cardiolipin synthase catalyzes the synthesis of cardiolipin by transferring a phosphatidyl group from a second CDP-diacylglycerol to PG. It requires a divalent metal cation cofactor.

Proteins
Glycerol-3-phosphate dehydrogenase [NAD(+)], cytoplasmic (Gpd1, P13707); Glycerol-3-phosphate dehydrogenase [NAD(+)], cytoplasmic (Gpd1, Q5DTS5); 1-Acyl-sn-glycerol-3-phosphate acyltransferase epsilon (Agpat5, Q9D1E8); 1-acyl-sn-glycerol-3-phosphate acyltransferase epsilon (Agpat5, Q8CGN6); Phosphatidate cytidylyltransferase 2 (Cds2, Q99L43); Phosphatidate cytidylyltransferase 2 (Cds2, Q6NSU1); CDP-diacylglycerol--glycerol-3-phosphate 3-phosphatidyltransferase, mitochondrial (Pgs1, Q8BHF7); CDP-diacylglycerol--glycerol-3-phosphate 3-phosphatidyltransferase, mitochondrial (Pgs1, Q8R4R7); Phosphatidylglycerophosphatase and protein-tyrosine phosphatase 1 (Ptpmt1, Q66GT5); Phosphatidylglycerophosphatase and protein-tyrosine phosphatase 1 (Ptpmt1, Q9D622); Glycerol-3-phosphate acyltransferase; Cardiolipin synthase

Genes in the diagram
Gpam, Crls1

Metabolites
CDP-DG(18:2(9Z,12Z)/18:1(9Z)); Coenzyme A; Cytidine monophosphate; Cytidine triphosphate; Dihydroxyacetone phosphate; Glycerol 3-phosphate; Hydrogen Ion; Linoleoyl-CoA; LysoPA(18:2(9Z,12Z)/0:0); NAD; NADH; Oleoyl-CoA; PA(18:2(9Z,12Z)/18:1(9Z)); PG(16:0/16:0); PGP(18:2(9Z,12Z)/18:1(9Z)); Phosphate; Pyrophosphate; Water

Reactions among these elements
1. Dihydroxyacetone phosphate + NADH => Glycerol 3-phosphate + NAD; catalysed by Glycerol-3-phosphate dehydrogenase [NAD(+)], cytoplasmic (Gpd1)
2. Linoleoyl-CoA + Glycerol 3-phosphate => Coenzyme A + LysoPA(18:2(9Z,12Z)/0:0); catalysed by Glycerol-3-phosphate acyltransferase (Gpam), glycerol-3-phosphate acyltransferase
3. LysoPA(18:2(9Z,12Z)/0:0) + Oleoyl-CoA => PA(18:2(9Z,12Z)/18:1(9Z)) + Coenzyme A; catalysed by 1-Acyl-sn-glycerol-3-phosphate acyltransferase epsilon (Agpat5)
4. Cytidine triphosphate + PA(18:2(9Z,12Z)/18:1(9Z)) => Pyrophosphate + CDP-DG(18:2(9Z,12Z)/18:1(9Z)); catalysed by Phosphatidate cytidylyltransferase 2 (Cds2)
5. CDP-DG(18:2(9Z,12Z)/18:1(9Z)) + Glycerol 3-phosphate => PGP(18:2(9Z,12Z)/18:1(9Z)) + Cytidine monophosphate; catalysed by CDP-diacylglycerol--glycerol-3-phosphate 3-phosphatidyltransferase, mitochondrial (Pgs1)